AGORA2 Staphylococcus aureus subsp aureus Mu50: Tryptophan metabolism
Organism: Staphylococcus aureus subsp aureus Mu50
9 reactions and 14 genes.

reaction | equation | compartment | EC | gene rule | PMID
ACACT1r: Acetyl Coenzyme A C-Acetyltransferase | 2 Acetyl-CoA <-> Acetoacetyl-CoA + CoA | cytosol | 2.3.1.9 | (SAV_RS03200 or SAV_RS01965 or SAV_RS01310) or (SAV_RS03200 or SAV_RS01965) | -
ANS: anthranilate synthase | chorismate + L-glutamine -> anthranilate + L-glutamate + H+ + Pyruvate | cytosol | 4.1.3.27 | 158878.14.1406_1.peg or 158878.14.1407_2.peg | -
ANPRT: anthranilate phosphoribosyltransferase | anthranilate + 5-Phospho-alpha-D-ribose 1-diphosphate -> Diphosphate + N-(5-Phospho-D-ribosyl)anthranilate | cytosol | 2.4.2.18 | 158878.14.1408_5.peg | -
PRAI: phosphoribosylanthranilate isomerase | N-(5-Phospho-D-ribosyl)anthranilate <-> 1-(2-Carboxyphenylamino)-1-deoxy-D-ribulose 5-phosphate | cytosol | 5.3.1.24 | 158878.14.1410_6.peg | -
IGPS: indole-3-glycerol-phosphate synthase | 1-(2-Carboxyphenylamino)-1-deoxy-D-ribulose 5-phosphate + H+ -> C-(3-Indolyl)-glycerol 3-phosphate + CO2 + H2O | cytosol | 4.1.1.48 | 158878.14.1409_9.peg | -
TRPS1: tryptophan synthase (indoleglycerol phosphate) | C-(3-Indolyl)-glycerol 3-phosphate + L-serine -> Glyceraldehyde 3-phosphate + H2O + L-tryptophan | cytosol | 4.2.1.20 | 158878.14.1411_11.peg or 158878.14.1412_10.peg | -
TRPS3r: (1S,2R)-1-C-(indol-3-yl)glycerol 3-phosphate | C-(3-Indolyl)-glycerol 3-phosphate <-> Glyceraldehyde 3-phosphate + Indole | cytosol | 4.2.1.20 | SAV_RS07395 and SAV_RS07390 | -
TRPS2: tryptophan synthase (indole) | Indole + L-serine -> H2O + L-tryptophan | cytosol | 4.2.1.122, 4.2.1.20 | SAV_RS07390 and SAV_RS07395 | -
ANS2: anthranilate synthase 2 | chorismate + Ammonium -> anthranilate + H2O + H+ + Pyruvate | cytosol | 4.1.3.27 | SAV_RS07365 and SAV_RS07370 | -